Organism: Campylobacter gracilis RM3268
Category: Metabolite Pathway / Metabolic
Propagated by homology from SMP0001058

Description
Phospholipids are membrane components in E. coli. The major phospholipids of E. coli are phosphatidylethanolamine, phosphatidylglycerol, and cardiolipin. All phospholipids contain sn-glycerol-3-phosphate esterified with fatty acids at the sn-1 and sn-2 positions. The reaction starts from a glycerone phosphate (dihydroxyacetone phosphate) produced in glycolysis. The glycerone phosphate is transformed into an sn-glycerol 3-phosphate (glycerol 3 phosphate) by NADPH-driven glycerol-3-phosphate dehydrogenase. sn-Glycerol 3-phosphate is transformed to a 1-acyl-sn-glycerol 3-phosphate (lysophosphatidic acid). This can be achieved by an sn-glycerol-3-phosphate acyltransferase that interacts either with a long-chain acyl-CoA or with an acyl-[acp]. The 1-acyl-sn-glycerol 3-phosphate is transformed into a 1,2-diacyl-sn-glycerol 3-phosphate (phosphatidic acid) through a 1-acylglycerol-3-phosphate O-acyltransferase. This compound is then converted into a CPD-diacylglycerol through a CTP phosphatidate cytididyltransferase. CPD-diacylglycerol can be transformed either into an L-1-phosphatidylserine or an L-1-phosphatidylglycerol-phosphate through a phosphatidylserine synthase or a phosphatidylglycerophosphate synthase, respectively. The L-1-phosphatidylserine transforms into L-1-phosphatidylethanolamine through a phosphatidylserine decarboxylase. On the other hand, L-1-phosphatidylglycerol-phosphate gets transformed into an L-1-phosphatidyl-glycerol through a phosphatidylglycerophosphatase. These 2 products combine to produce a cardiolipin and an ethanolamine. The L-1 phosphatidyl-glycerol can also interact with cardiolipin synthase resulting in a glycerol and a cardiolipin.

Reactions among these elements
1. LysoPA(14:0/0:0) + Palmitoleyl-CoA => Coenzyme A + PA(14:0/16:1(9Z)); catalysed by 1-Acyl-sn-glycerol-3-phosphate acyltransferase
2. PA(14:0/16:1(9Z)) + Hydrogen Ion + Cytidine triphosphate => Pyrophosphate + CDP-DG(14:0/16:1(9Z)); catalysed by Phosphatidate cytidylyltransferase
3. PS(14:0/16:1(9Z)) => PE(14:0/16:1(9Z)) + Carbon dioxide; catalysed by Phosphatidylserine decarboxylase, phosphatidylserine decarboxylase

Proteins
Glycerol-3-phosphate dehydrogenase [NAD(P)+]; 1-acyl-sn-glycerol-3-phosphate acyltransferase; Phosphatidate cytidylyltransferase; 2-isopropylmalate synthase; CDP-diacylglycerol--glycerol-3-phosphate 3-phosphatidyltransferase; Uncharacterized protein; Phosphatidylglycerophosphatase A; Pyruvate dehydrogenase

Genes in the diagram
gpsA, uvrA, CAMGR0001_2337, cdsA, leuA, psd, pgsA, CAMGR0001_0722, pgpA, hypC, CAMGR0001_2008, CAMGR0001_0779

Metabolites
acyl-[acp] ; a holo-[acyl-carrier protein]; Carbon dioxide; CDP-DG(14:0/16:1(9Z)); CDP-DG(18:1(9Z)/14:0); CL(14:0/16:1(9Z)/18:1(9Z)/14:0); Coenzyme A; Cytidine monophosphate; Cytidine triphosphate; Dihydroxyacetone phosphate; Ethanolamine; Glycerol; Glycerol 3-phosphate; Hydrogen Ion; L-Serine; LysoPA(14:0/0:0); NADP; NADPH; PA(14:0/16:1(9Z)); Palmitoleyl-CoA; PE(14:0/16:1(9Z)); PG(14:0/16:1(9Z)); PG(18:1(9Z)/14:0); PGP(18:1(9Z)/14:0); Phosphate; Protein; PS(14:0/16:1(9Z)); Pyrophosphate; Tetradecanoyl-CoA ; Water

Pathway: Phospholipid Biosynthesis CL(14:0/16:1(9Z)/18:1(9Z)/14:0) (SMP0587225)